One subsystem of AGORA2 Escherichia coli NE037, a genome-scale metabolic model of Escherichia coli NE037, version 2.01: 3 reactions and 1 gene.

- 3-Fluorocyclohexadiene-cis,cis-1,2-diol-1-carboxylate + NAD+ => 3-Fluorocatechol + CO2 + NADH in the cytosol. 3-fluorocyclohexadiene-cis,cis-1,2-diol-1-carboxylate:NAD+oxidoreductase (decarboxylating), encoded by WP_000347633.1.
- 4-Fluorocyclohexadiene-cis,cis-1,2-diol-1-carboxylate + NAD+ <=> 4-Fluorocatechol + CO2 + NADH in the cytosol. 4-fluorocyclohexadiene-cis,cis-1,2-diol-1-carboxylate:NAD+oxidoreductase (decarboxylating), encoded by WP_000347633.1.
- 5-Fluorocyclohexadiene-cis,cis-1,2-diol-1-carboxylate + NAD+ <=> 4-Fluorocatechol + CO2 + NADH in the cytosol. 5-Fluorocyclohexadiene-cis,cis-1,2-diol-1-carboxylate:NAD+oxidoreductase (decarboxylating), encoded by WP_000347633.1.

Subsystem: Fluorobenzoate degradation